B22L (wtscott31/megasphaera-mjr8396c-gem): inosine 5'-phosphate degradation
Organism: an organism or community that the file does not name
17 reactions and 2 genes.

- H2O + AMP → Phosphate + Adenosine in the cytosol. Adenosine 5'-monophosphate phosphohydrolase (EC 3.1.3.5), encoded by NZ_CP007443_1_1474.
- H2O + CMP → Phosphate + Cytidine in the cytosol. Cytidine-5'-monophosphate phosphohydrolase (EC 3.1.3.5), encoded by NZ_CP007443_1_1474.
- H2O + UMP → Phosphate + Uridine in the cytosol. Uridine 5'-monophosphate phosphohydrolase (EC 3.1.3.5), encoded by NZ_CP007443_1_1474.
- H2O + IMP → Phosphate + Inosine in the cytosol. Inosine 5'-monophosphate phosphohydrolase (EC 3.1.3.5), encoded by NZ_CP007443_1_1474.
- H2O + NAD + IMP ⇌ H+ + NADH + XMP in the cytosol. IMP:NAD+ oxidoreductase (EC 1.1.1.205), encoded by NZ_CP007443_1_469.
- H2O + XMP → Phosphate + Xanthosine in the cytosol. Xanthosine 5'-phosphate phosphohydrolase (EC 3.1.3.5), encoded by NZ_CP007443_1_1474.
- H2O + GMP → Phosphate + Guanosine in the cytosol. Guanosine 5'-monophosphate phosphohydrolase (EC 3.1.3.5), encoded by NZ_CP007443_1_1474.
- H2O + dTMP → Phosphate + Thymidine in the cytosol. Thymidylate 5'-phosphohydrolase (EC 3.1.3.5), encoded by NZ_CP007443_1_1474.
- H2O + dCMP → Phosphate + Deoxycytidine in the cytosol. 2'-Deoxycytidine 5'-monophosphate phosphohydrolase (EC 3.1.3.5), encoded by NZ_CP007443_1_1474.
- H2O + dGMP → Phosphate + Deoxyguanosine in the cytosol. 2'-Deoxyguanosine 5'-monophosphate phosphohydrolase (EC 3.1.3.5), encoded by NZ_CP007443_1_1474.
- H2O + dAMP → Phosphate + Deoxyadenosine in the cytosol. 2'-Deoxyadenosine 5'-monophosphate phosphohydrolase (EC 3.1.3.5), encoded by NZ_CP007443_1_1474.
- H2O + dUMP → Phosphate + Deoxyuridine in the cytosol. 2'-Deoxyuridine 5'-monophosphate phosphohydrolase (EC 3.1.3.5), encoded by NZ_CP007443_1_1474.
- H2O + Nicotinamide ribonucleotide → Phosphate + N-Ribosylnicotinamide in the cytosol. Nicotinamide ribonucleotide phosphohydrolase (EC 3.1.3.5), encoded by NZ_CP007443_1_1474.
- H2O + Nicotinate ribonucleotide → Phosphate + Nicotinate D-ribonucleoside in the cytosol. Nicotinate D-ribonucleotide phosphohydrolase (EC 3.1.3.5), encoded by NZ_CP007443_1_1474.
- H2O + 5'-Ribonucleotide → Phosphate + H+ + Ribonucleoside in the cytosol. 5'-ribonucleotide phosphohydrolase (EC 3.1.3.5), encoded by NZ_CP007443_1_1474.
- H2O + dIMP → Phosphate + Deoxyinosine in the cytosol. 5'-nucleotidase (dIMP) (EC 3.1.3.5), encoded by NZ_CP007443_1_1474.
- H2O + NAD + 6-Thioinosine 5'-monophosphate ⇌ H+ + NADH + 6-Thioxanthine 5'-monophosphate in the cytosol. 6-thioinosine 5'-monophosphate:NAD+ oxidoreductase (EC 1.1.1.205), encoded by NZ_CP007443_1_469.

Genes: NZ_CP007443_1_1474, NZ_CP007443_1_469